Valine, leucine, and isoleucine metabolism in an organism or community that the file does not name
Subsystem of SRR9275525.asm1 (Gibbons-Lab/2021_microbiome_course_data), a genome-scale metabolic model of an organism or community that the file does not name. It holds 18 reactions and 16 genes.
The model file names no subsystems; reactions are grouped by the subsystem or pathway that their identifiers have in BiGG, VMH, KEGG or MetaCyc, so a group may be only a fragment of its pathway.

- (R)-2,3-Dihydroxy-3-methylbutanoate -> 3-Methyl-2-oxobutanoate + H2O in the cytosol. Dihydroxy-acid dehydratase (2,3-dihydroxy-3-methylbutanoate) (EC 4.2.1.9), encoded by k141_17_134. Rhea 24809, 24810; KEGG R04441; MetaNetX MNXR97358.
- 3-Methyl-2-oxobutanoate + Acetyl-CoA + H2O -> 3-Carboxy-3-hydroxy-4-methylpentanoate + CoA + H+ in the cytosol. 2-isopropylmalate synthase (EC 2.3.3.13), encoded by k141_14_68. Rhea 21524, 21525; KEGG R01213; MetaNetX MNXR100879.
- 2-Isopropylmaleate + H2O <-> 3-Carboxy-3-hydroxy-4-methylpentanoate in the cytosol. 2-isopropylmalate hydratase (EC 4.2.1.33), encoded by k141_14_100 or k141_14_99 or (k141_14_100 and k141_14_99). Rhea 16293, 16294; KEGG R03968; MetaNetX MNXR100826.
- 2-Oxoglutarate + L-Valine <-> 3-Methyl-2-oxobutanoate + L-Glutamate in the cytosol. Valine transaminase (EC 2.6.1.42, 2.6.1.6), encoded by k141_15_70. Rhea 24813, 24814; KEGG R01214; MetaNetX MNXR96230.
- 3-Methyl-2-oxobutanoate + L-Alanine <-> Pyruvate + L-Valine in the cytosol. Valine-pyruvate aminotransferase (EC 2.6.1.66), encoded by k141_30_12. Rhea 22912, 22913; KEGG R01215; MetaNetX MNXR105217.
- 2-Oxobutanoate + H+ + Pyruvate -> (S)-2-Aceto-2-hydroxybutanoate + CO2 in the cytosol. 2-aceto-2-hydroxybutanoate synthase (EC 2.2.1.6), encoded by k141_14_137 or k141_14_138 or (k141_14_137 and k141_14_138). Rhea 27654, 27655; KEGG R08648; MetaNetX MNXR95260.
- (S)-2-Aceto-2-hydroxybutanoate + H+ + NADPH <-> (R)-2,3-Dihydroxy-3-methylpentanoate + NADP+ in the cytosol. Ketol-acid reductoisomerase (2-Acetolactate) (EC 1.1.1.86), encoded by k141_29_5 or k141_29_6. Rhea 13493, 13494; MetaNetX MNXR100902.
- (R)-2,3-Dihydroxy-3-methylpentanoate -> (S)-3-Methyl-2-oxopentanoate + H2O in the cytosol. Dihydroxy-acid dehydratase (2,3-dihydroxy-3-methylpentanoate) (EC 4.2.1.9), encoded by k141_17_134. Rhea 27694, 27695; KEGG R05070; MetaNetX MNXR97359.
- 2-Oxoglutarate + L-Isoleucine <-> (S)-3-Methyl-2-oxopentanoate + L-Glutamate in the cytosol. Isoleucine transaminase (EC 2.6.1.42), encoded by k141_15_70 or k141_29_12. Rhea 24801, 24802; KEGG R02199; MetaNetX MNXR96228.
- 2-Oxoglutarate + L-Leucine <-> 4-Methyl-2-oxopentanoate + L-Glutamate in the cytosol. Leucine transaminase (EC 2.6.1.42, 2.6.1.6, 2.6.1.67), encoded by k141_15_70 or k141_29_12. Rhea 18321, 18322; KEGG R01090; MetaNetX MNXR96229.
- H+ + 2 Pyruvate -> (S)-2-Acetolactate + CO2 in the cytosol. Acetolactate synthase (EC 2.2.1.6), encoded by k141_14_137 or k141_14_138 or (k141_14_137 and k141_14_138). Rhea 25249, 25250; KEGG R00226; MetaNetX MNXR95271.
- (R)-2,3-Dihydroxy-3-methylbutanoate + NADP+ <-> (S)-2-Acetolactate + H+ + NADPH in the cytosol. Ketol-acid reductoisomerase (2,3-dihydroxy-3-methylbutanoate) (EC 1.1.1.383, 1.1.1.86), encoded by k141_29_5 or k141_29_6. Rhea 22068, 22069; KEGG R04439; MetaNetX MNXR97523.
- 2 methylbutyraldehyde + NADH <-> H+ + Isobutanol + NAD+ in the cytosol. IBHH, encoded by k141_17_290 or k141_7_72.
- 3-Carboxy-2-hydroxy-4-methylpentanoate + NAD+ -> 3-Carboxy-4-methyl-2-oxopentanoate + H+ + NADH in the cytosol. 3-isopropylmalate dehydrogenase (EC 1.1.1.85), encoded by k141_8_21. Rhea 10892, 10893; KEGG R04426; MetaNetX MNXR100878.
- 3-Carboxy-4-methyl-2-oxopentanoate + H+ -> 4-Methyl-2-oxopentanoate + CO2 in the cytosol. 2-Oxo-4-methyl-3-carboxypentanoate decarboxylation (EC 1.1.1.85), encoded by k141_8_21 (can also be spontaneous). Rhea 25078, 25079; KEGG R01652; MetaNetX MNXR102180.
- 3-Carboxy-2-hydroxy-4-methylpentanoate <-> 2-Isopropylmaleate + H2O in the cytosol. 3-isopropylmalate dehydratase (EC 4.2.1.33), encoded by k141_14_100 or k141_14_99 or (k141_14_100 and k141_14_99). Rhea 10676, 10677; KEGG R04001; MetaNetX MNXR100827.
- L-Threonine -> 2-Oxobutanoate + Ammonium in the cytosol. L-threonine deaminase (EC 4.3.1.19), encoded by k141_14_137 or k141_14_138 or k141_17_5 or k141_25_2. Rhea 22108, 22109; KEGG R00996; MetaNetX MNXR104714.
- 2-Oxobutanoate + Hydroxy ethyl Thiamin diphosphate -> (S)-2-Aceto-2-hydroxybutanoate + Thiamine diphosphate in the cytosol. Isoleucine biosynthesi step i, encoded by k141_14_138 or (k141_14_137 and k141_14_138). MetaNetX MNXR105294.

Genes: k141_14_137, k141_14_138, k141_17_134, k141_17_290, k141_7_72, k141_15_70, k141_29_12, k141_8_21, k141_14_100, k141_14_99, k141_14_68, k141_29_5, k141_29_6, k141_17_5, k141_25_2, k141_30_12